3-hydroxy-4-methyl-anthranilate biosynthesis I in Brevundimonas naejangsanensis
Subsystem of Brevundimonas-naejangsanensis (paromita98/RECONSTRUCTION-OF-GENOME-SCALE-METABOLIC-MODEL), a genome-scale metabolic model of Brevundimonas naejangsanensis. It holds 5 reactions and 1 gene.

- O2 + L-Tryptophan => N-Formylkynurenine in the cytosol. L-tryptophan:oxygen 2,3-oxidoreductase (decyclizing) (EC 1.13.11.11, 1.13.11.52), encoded by NZ_CP032707_1_1441919_1442695.
- O2 + 5-Hydroxy-L-tryptophan => 5-Hydroxy-N-formylkynurenine in the cytosol. 5-hydroxy-L-tryptophan:oxygen 2,3-dioxygenase (indole-decyclizing) (EC 1.13.11.11, 1.13.11.52), encoded by NZ_CP032707_1_1441919_1442695.
- O2 + Serotonin => Formyl-5-hydroxykynurenamine in the cytosol. 5-hydroxytryptamine:oxygen 2,3-dioxygenase (indole-decyclizing) (EC 1.13.11.11, 1.13.11.52), encoded by NZ_CP032707_1_1441919_1442695.
- O2 + Melatonin => Formyl-N-acetyl-5-methoxykynurenamine in the cytosol. melatonin:oxygen 2,3-dioxygenase (indole-decyclizing) (EC 1.13.11.11, 1.13.11.52), encoded by NZ_CP032707_1_1441919_1442695.
- O2 + D-Tryptophan => N-Formyl-D-kynurenine in the cytosol. D-tryptophan:oxygen 2,3-oxidoreductase (decyclizing) (EC 1.13.11.11, 1.13.11.52), encoded by NZ_CP032707_1_1441919_1442695.